I49 (AGStecher/OMM12-Resource): reductive TCA cycle I
Organism: Limosilactobacillus reuteri
8 reactions and 1 gene.

1. Isocitrate:NADP+ oxidoreductase (decarboxylating) (rxn00198_c0), EC 1.1.1.42
   NADP + Isocitrate → CO2 + 2-Oxoglutarate + NADPH  (cytosol)

2. (S)-malate hydro-lyase (fumarate-forming) (rxn00799_c0), EC 4.2.1.2
   L-Malate ⇌ H2O + Fumarate  (cytosol)
   Genes: QQR14205_1

3. Isocitrate:NADP+ oxidoreductase (decarboxylating) (rxn01387_c0), EC 1.1.1.42
   NADP + Isocitrate ⇌ H+ + NADPH + Oxalosuccinate  (cytosol)

4. oxalosuccinate carboxy-lyase (2-oxoglutarate-forming) (rxn00199_c0), EC 1.1.1.42
   H+ + Oxalosuccinate → CO2 + 2-Oxoglutarate  (cytosol)

5. Isocitrate:NADP+ oxidoreductase (rxn15278_c0), EC 1.1.1.42
   NADP + D-threo-Isocitric acid ⇌ H+ + NADPH + Oxalosuccinate  (cytosol)

6. Isocitrate:NADP+ oxidoreductase (rxn15279_c0), EC 1.1.1.42
   NADP + D-erythro-Isocitric acid ⇌ H+ + NADPH + Oxalosuccinate  (cytosol)

7. Isocitrate:NADP+ oxidoreductase (decarboxylating) (rxn15022_c0), EC 1.1.1.42
   NADP + D-threo-Isocitric acid → CO2 + 2-Oxoglutarate + NADPH  (cytosol)

8. Isocitrate:NADP+ oxidoreductase (decarboxylating) (rxn15023_c0), EC 1.1.1.42
   NADP + D-erythro-Isocitric acid → CO2 + 2-Oxoglutarate + NADPH  (cytosol)